MegaModel for ASV10593 from 2 GCFs (ModelSEED/ProjectNotebooks): Fructose and mannose metabolism
Organism: an organism or community that the file does not name
4 reactions and 8 genes.
The model file names no subsystems; reactions are grouped by the subsystem or pathway that their identifiers have in BiGG, VMH, KEGG or MetaCyc, so a group may be only a fragment of its pathway.

1. Fucokinase, EC 2.7.1.52
   L-fucose + ATP -> L-Fucose 1-phosphate + ADP + H+  (cytosol)
   Genes: WP_016897152.1 or Y15_RS0104260

2. Ketohexokinase, EC 2.7.1.3
   ATP + D-Fructose -> ADP + D-Fructose 1-phosphate + H+  (cytosol)
   Genes: Y15_RS0106335

3. D-Fructose 1-Phosphate D-Glyceraldehyde-3-Phosphate-Lyase, EC 4.1.2.13
   D-Fructose 1-phosphate <-> D-Glyceraldehyde + Dihydroxyacetone phosphate  (cytosol)
   Genes: Y15_RS0109075 or Y15_RS0108095

4. UTP:D-Fructose-6-Phosphate 1-Phosphotransferase
   D-Fructose 6-phosphate + UTP -> D-Fructose 1,6-bisphosphate + H+ + UDP  (cytosol)
   Genes: WP_016896511.1 or Y15_RS0104655 or Y15_RS0100880